Reactions with no subsystem in Cellulomonas fimi (strain ATCC 484 / DSM 20113 / JCM 1341 / NBRC 15513 / NCIMB 8980 / NCTC 7547) (part 4 of 5)
Subsystem of Path2Models BMID000000140367, a genome-scale metabolic model of Cellulomonas fimi (strain ATCC 484 / DSM 20113 / JCM 1341 / NBRC 15513 / NCIMB 8980 / NCTC 7547). It holds 679 reactions and 476 genes.

reaction | equation | compartment | EC | gene rule | PMID
MNXR61734_i | H2O + alpha-D-glucose <-> alpha-maltohexaose + alpha-D-glucose | intracellular | 3.2.1.1, 3.2.1.98 | MetaCyc_GJFK_1197_MONOMER or MetaCyc_GJFK_1287_MONOMER or MetaCyc_GJFK_2259_MONOMER or MetaCyc_GJFK_2314_MONOMER or MetaCyc_GJFK_2342_MONOMER or MetaCyc_GJFK_2347_MONOMER or MetaCyc_GJFK_2749_MONOMER or MetaCyc_GJFK_2796_MONOMER or MetaCyc_GJFK_3400_MONOMER or MetaCyc_GJFK_2348_MONOMER | -
MNXR63885_i | phosphate + alpha-D-glucose <-> alpha-D-glucose 1-phosphate(2-) + alpha-D-glucose | intracellular | 2.4.1.1 | MetaCyc_GJFK_3595_MONOMER | -
MNXR22483_i | a long-linear glucan + alpha-D-glucose <-> a short glucan | intracellular | 2.4.1.25 | MetaCyc_GJFK_1412_MONOMER | -
MNXR22480_i | H2O + a long-linear glucan <-> a short glucan | intracellular | 3.2.1.1 | MetaCyc_GJFK_1197_MONOMER or MetaCyc_GJFK_1287_MONOMER or MetaCyc_GJFK_2259_MONOMER or MetaCyc_GJFK_2314_MONOMER or MetaCyc_GJFK_2342_MONOMER or MetaCyc_GJFK_2347_MONOMER or MetaCyc_GJFK_2749_MONOMER or MetaCyc_GJFK_2796_MONOMER or MetaCyc_GJFK_3400_MONOMER or MetaCyc_GJFK_2348_MONOMER | -
MNXR37560_i | a linear malto-oligosaccharide + phosphate <-> a linear malto-oligosaccharide + alpha-D-glucose 1-phosphate(2-) | intracellular | 2.4.1.1 | MetaCyc_GJFK_3595_MONOMER | -
MNXR37629_i | a long-linear glucan + phosphate <-> a long-linear glucan + alpha-D-glucose 1-phosphate(2-) | intracellular | 2.4.1.1 | MetaCyc_GJFK_3595_MONOMER | -
MNXR37313_i | beta-D-glucose 1-phosphate(2-) <-> alpha-D-glucose 1-phosphate(2-) | intracellular | - | - | -
MNXR22557_i | pyruvate + hydroxylamine <-> H2O + pyruvate oxime | intracellular | - | - | -
MNXR56370_i: 2-Acetolactate pyruvate-lyase (carboxylating) | pyruvate + 2-Hydroxyethyl-ThPP <-> H(+) + 2-acetyllactate + Thiamine diphosphate | intracellular | 2.2.1.6 | Celf_2701 or Celf_2702 | -
MNXR62612_i | Thiamine diphosphate + a [pyruvate dehydrogenase E2 protein] N6-S-acetyldihydrolipoyl-L-lysine <-> a [pyruvate dehydrogenase E2 protein] N6-lipoyl-L-lysine + 2-Hydroxyethyl-ThPP | intracellular | - | MetaCyc_GJFK_2595_MONOMER | -
MNXR37222_i | 4 H(+) + H2O + 4 porphobilinogen(1-) <-> 4 H(+) + 4 NH4(+) + hydroxymethylbilane | intracellular | 2.5.1.61 | MetaCyc_GJFK_241_MONOMER | -
MNXR32575_i | H2O + uroporphyrinogen III(8-) <-> hydroxymethylbilane | intracellular | 4.2.1.75 | MetaCyc_GJFK_1278_MONOMER | -
MNXR21402_i | N-acetylmuramoyl-L-alanyl-D-isoglutaminyl-N-(β-D-asparatyl)-L-lysyl-D-alanine-diphosphoundecaprenyl-N-acetylglucosamine + NH4(+) <-> N-acetylmuramoyl-L-alanyl-D-isoglutaminyl-N-(β-D-asparaginyl)-L-lysyl-D-alanine-diphosphoundecaprenyl-N-acetylglucosamine + H2O | intracellular | - | - | -
MNXR62355_i | H(+) + a peptidoglycan dimer (tetrapeptide) + Undecaprenyl diphosphate <-> 2 N-acetylmuramoyl-L-alanyl-D-isoglutaminyl-N-(β-D-asparaginyl)-L-lysyl-D-alanine-diphosphoundecaprenyl-N-acetylglucosamine | intracellular | 2.4.1.129 | MetaCyc_GJFK_33_MONOMER or MetaCyc_GJFK_3439_MONOMER or MetaCyc_GJFK_3838_MONOMER | -
MNXR21404_i | H(+) + N-acetylmuramoyl-L-alanyl-D-glutamyl-L-lysyl-D-alanine-diphosphoundecaprenyl-N-acetylglucosamine + NH4(+) <-> H(+) + N-acetylmuramoyl-L-alanyl-D-isoglutaminyl-L-lysyl-D-alanyl-diphosphoundecaprenyl-N-acetylglucosamine + H2O | intracellular | - | - | -
MNXR21403_i | H(+) + N-acetylmuramoyl-L-alanyl-D-isoglutaminyl-N-(β-D-asparatyl)-L-lysyl-D-alanine-diphosphoundecaprenyl-N-acetylglucosamine + ADP + phosphate <-> N-acetylmuramoyl-L-alanyl-D-isoglutaminyl-L-lysyl-D-alanyl-diphosphoundecaprenyl-N-acetylglucosamine + ATP + D-aspartate(1-) | intracellular | 6.3.1.12 | - | -
MNXR22886_i | H(+) + 3-methyl-2-oxobutanoate <-> CO(2) + isobutyraldehyde | intracellular | 4.1.1.72 | - | -
MNXR62024_i | H(+) + isobutyryl-CoA + FAD <-> H(+) + FADH2 + methylacrylyl-CoA | intracellular | 1.3.8.- | MetaCyc_GJFK_2591_MONOMER | -
MNXR62029_i | H2O + methylacrylyl-CoA <-> 3-hydroxy-2-methylpropanoyl-CoA(4-) | intracellular | 4.2.1.17 | MetaCyc_GJFK_2663_MONOMER | -
MNXR5724_i: 3-Hydroxy-2-methylpropanoyl-CoA hydrolase | H(+) + CoA + 3-hydroxy-2-isobutyrate <-> 3-hydroxy-2-methylpropanoyl-CoA(4-) + H2O | intracellular | 3.1.2.4 | - | -
MNXR64155_i | acetoacetate + succinyl-CoA <-> succinate(2-) + acetoacetyl-CoA | intracellular | 2.8.3.5 | MetaCyc_GJFK_2598_MONOMER or MetaCyc_GJFK_2599_MONOMER or MetaCyc_GJFK_3043_MONOMER or MetaCyc_GJFK_3044_MONOMER | -
MNXR37816_i | H(+) + S-adenosyl-L-methionine + cobalt-precorrin-3 <-> S-adenosyl-L-homocysteine + cobalt-precorrin-4 | intracellular | 2.1.1.131 | MetaCyc_GJFK_3120_MONOMER | -
MNXR49698_i | S-adenosyl-L-homocysteine + a methylated methyl acceptor <-> S-adenosyl-L-methionine + a demethylated methyl acceptor | intracellular | 2.1.1.- | - | -
MNXR57541_i | H(+) + S-adenosyl-L-homocysteine + N1-methylguanine9 in tRNA <-> guanine9 in tRNA + S-adenosyl-L-methionine | intracellular | 2.1.1.221 | MetaCyc_GJFK_1521_MONOMER or MetaCyc_GJFK_3700_MONOMER | -
MNXR57540_i | H(+) + S-adenosyl-L-homocysteine + N1-methylguanine37 in tRNA <-> guanine37 in tRNA + S-adenosyl-L-methionine | intracellular | 2.1.1.228 | MetaCyc_GJFK_1521_MONOMER or MetaCyc_GJFK_3700_MONOMER | -
MNXR24845_i | S-adenosyl-L-homocysteine + N7-methylguanine46 in tRNA <-> guanine46 in tRNA + S-adenosyl-L-methionine | intracellular | 2.1.1.33 | MetaCyc_GJFK_3591_MONOMER | -
MNXR20781_i | S-adenosyl-L-methionine + an inactive ribonucleoside triphosphate reductase <-> an active ribonucleoside triphosphate reductase + 5'-deoxyadenosine + L-methionine zwitterion | intracellular | 1.97.1.- | MetaCyc_GJFK_855_MONOMER or MetaCyc_GJFK_3549_MONOMER | -
MNXR61474_i | thioredoxin + a protein-L-methionine-(R)-S-oxide <-> thioredoxin disulfide + H2O + L-methionine zwitterion | intracellular | 1.8.4.12 | MetaCyc_GJFK_836_MONOMER | -
MNXR63596_i | thioredoxin + a protein-L-methionine-(S)-S-oxide <-> thioredoxin disulfide + H2O + L-methionine zwitterion | intracellular | 1.8.4.11 | MetaCyc_GJFK_2991_MONOMER | -
MNXR61744_i | H2O + a protein with N-terminal methionine <-> L-methionine zwitterion + a peptide | intracellular | 3.4.11.18 | MetaCyc_GJFK_1033_MONOMER or MetaCyc_GJFK_2270_MONOMER or MetaCyc_GJFK_3803_MONOMER | -
MNXR61809_i | H2O + a O-sialoglycoprotein <-> a peptide | intracellular | 3.4.24.57 | MetaCyc_GJFK_1069_MONOMER | -
MNXR61958_i | 5-L-glutamyl amino acid + a peptide <-> a (5-L-glutamyl)-L-peptide + an L-amino acid | intracellular | 2.3.2.2 | MetaCyc_GJFK_3328_MONOMER | -
MNXR14790_i: L-Ornithine:2-oxo-acid aminotransferase | L-ornithinium(1+) + a 2-oxocarboxylate <-> L-glutamic 5-semialdehyde zwitterion + an L-amino acid | intracellular | 2.6.1.13 | MetaCyc_GJFK_748_MONOMER | -
MNXR61739_i | H2O + a peptide <-> an L-amino acid + a peptide | intracellular | 3.4.11.1, 3.4.11.14, 3.4.11.16, 3.4.11.9, 3.4.16.5, 3.4.17.1, 3.4.17.18, 3.4.17.19 | MetaCyc_GJFK_2235_MONOMER | -
MNXR61742_i | protein polypeptide chain <-> a peptide | intracellular | 3.4.11.15, 3.4.11.20, 3.4.11.21, 3.4.11.3, 3.4.11.6, 3.4.18.1, 3.4.21.-, 3.4.21.1, 3.4.21.10, 3.4.21.100, 3.4.21.102, 3.4.21.103, 3.4.21.106, 3.4.21.107, 3.4.21.108, 3.4.21.109, 3.4.21.112, 3.4.21.117, 3.4.21.118, 3.4.21.12, 3.4.21.19, 3.4.21.2, 3.4.21.20, 3.4.21.25, 3.4.21.26, 3.4.21.3, 3.4.21.34, 3.4.21.35, 3.4.21.36, 3.4.21.37, 3.4.21.39, 3.4.21.4, 3.4.21.48, 3.4.21.49, 3.4.21.50, 3.4.21.53, 3.4.21.57, 3.4.21.59, 3.4.21.61, 3.4.21.62, 3.4.21.63, 3.4.21.64, 3.4.21.65, 3.4.21.66, 3.4.21.67, 3.4.21.70, 3.4.21.71, 3.4.21.76, 3.4.21.78, 3.4.21.79, 3.4.21.80, 3.4.21.81, 3.4.21.82, 3.4.21.90, 3.4.21.91, 3.4.21.92, 3.4.21.93, 3.4.21.94, 3.4.21.96, 3.4.21.97, 3.4.21.99, 3.4.22.1, 3.4.22.10, 3.4.22.15, 3.4.22.16, 3.4.22.2, 3.4.22.25, 3.4.22.27, 3.4.22.3, 3.4.22.30, 3.4.22.31, 3.4.22.32, 3.4.22.33, 3.4.22.34, 3.4.22.35, 3.4.22.37, 3.4.22.38, 3.4.22.39, 3.4.22.41, 3.4.22.42, 3.4.22.43, 3.4.22.44, 3.4.22.46, 3.4.22.47, 3.4.22.48, 3.4.22.50, 3.4.22.51, 3.4.22.52, 3.4.22.6, 3.4.22.67, 3.4.22.7, 3.4.22.8, 3.4.23.1, 3.4.23.12, 3.4.23.16, 3.4.23.18, 3.4.23.19, 3.4.23.2, 3.4.23.20, 3.4.23.21, 3.4.23.22, 3.4.23.23, 3.4.23.24, 3.4.23.25, 3.4.23.26, 3.4.23.28, 3.4.23.29, 3.4.23.3, 3.4.23.30, 3.4.23.31, 3.4.23.32, 3.4.23.34, 3.4.23.40, 3.4.23.41, 3.4.23.42, 3.4.23.44, 3.4.23.47, 3.4.23.49, 3.4.23.5, 3.4.24.1, 3.4.24.11, 3.4.24.12, 3.4.24.15, 3.4.24.17, 3.4.24.18, 3.4.24.20, 3.4.24.21, 3.4.24.22, 3.4.24.23, 3.4.24.24, 3.4.24.25, 3.4.24.26, 3.4.24.27, 3.4.24.28, 3.4.24.29, 3.4.24.30, 3.4.24.31, 3.4.24.33, 3.4.24.34, 3.4.24.35, 3.4.24.36, 3.4.24.37, 3.4.24.38, 3.4.24.39, 3.4.24.40, 3.4.24.41, 3.4.24.42, 3.4.24.43, 3.4.24.44, 3.4.24.45, 3.4.24.46, 3.4.24.47, 3.4.24.48, 3.4.24.49, 3.4.24.50, 3.4.24.51, 3.4.24.52, 3.4.24.53, 3.4.24.54, 3.4.24.6, 3.4.24.60, 3.4.24.61, 3.4.24.62, 3.4.24.63, 3.4.24.65, 3.4.24.66, 3.4.24.67, 3.4.24.69, 3.4.24.72, 3.4.24.73, 3.4.24.74, 3.4.24.78, 3.4.24.81, 3.4.24.83, 3.4.24.85, 3.4.25.1, 5.3.4.1 | MetaCyc_GJFK_361_MONOMER or MetaCyc_GJFK_135_MONOMER or MetaCyc_GJFK_2280_MONOMER or MetaCyc_GJFK_1447_MONOMER or MetaCyc_GJFK_1448_MONOMER or MetaCyc_GJFK_3832_MONOMER or MetaCyc_GJFK_1417_MONOMER or MetaCyc_GJFK_1411_MONOMER | -
MNXR61806_i | H2O + peptidoglycan <-> N-acetylmuramate + a peptide | intracellular | 3.4.24.32, 3.5.1.28 | MetaCyc_GJFK_2546_MONOMER | -
MNXR61807_i | H2O + protein polypeptide chain <-> a peptide | intracellular | 3.4.24.-, 3.4.24.55, 3.4.24.76, 3.4.24.77 | MetaCyc_GJFK_2280_MONOMER | -
MNXR61783_i | oligopeptide <-> a peptide | intracellular | 3.4.21.83, 3.4.24.16, 3.4.24.70 | MetaCyc_GJFK_2280_MONOMER | -
MNXR61786_i | H2O + a peptide with a leader sequence <-> a leader sequence + a peptide | intracellular | 3.4.21.89 | MetaCyc_GJFK_1523_MONOMER or MetaCyc_GJFK_3745_MONOMER | -
MNXR61801_i | a cleaved type IV prepillin + a peptide <-> a type IV prepillin | intracellular | 3.4.23.43 | MetaCyc_GJFK_2020_MONOMER | -
MNXR61767_i | H2O + a 5-oxoprolyl-peptide <-> a peptide + 5-oxo-L-prolinate | intracellular | 3.4.19.3, 3.4.19.6 | MetaCyc_GJFK_1872_MONOMER | -
MNXR61756_i | H2O + oligopeptide <-> a peptide + dipeptide | intracellular | 3.4.14.2, 3.4.14.4, 3.4.15.1, 3.4.15.4, 3.4.15.5 | MetaCyc_GJFK_1794_MONOMER | -
MNXR61747_i | L-proline + a peptide <-> a L-prolyl peptide + H2O | intracellular | 3.4.11.5 | MetaCyc_GJFK_3749_MONOMER | -
MNXR7457_i: 2'-Deoxyribonucleoside diphosphate:oxidized-thioredoxin 2'-oxidoreductase | thioredoxin + ribonucleoside diphosphate <-> thioredoxin disulfide + H2O + 2'-deoxyribonucleoside diphosphate | intracellular | 1.17.4.1 | MetaCyc_GJFK_3552_MONOMER or MetaCyc_GJFK_3551_MONOMER | -
MNXR63926_i | thioredoxin + alkyl hydroperoxide <-> thioredoxin disulfide + H2O + a primary alcohol | intracellular | 1.11.1.15 | MetaCyc_GJFK_548_MONOMER | -
MNXR61891_i | acceptor beta-D-glucuronoside + H2O <-> a primary alcohol + D-glucuronate | intracellular | 3.2.1.31 | - | -
MNXR61688_i | H2O + alpha-D-glucosiduronic acid <-> H(+) + a primary alcohol + D-glucuronate | intracellular | 3.2.1.139 | MetaCyc_GJFK_3314_MONOMER | -
MNXR61450_i | [protein]-disulfide + H2O + a primary alcohol <-> alkyl hydroperoxide + 2 peptidyl-cysteine | intracellular | 1.11.1.15 | MetaCyc_GJFK_548_MONOMER | -
MNXR56524_i: alpha-L-fucoside fucohydrolase | H2O + alpha-L-fucoside <-> L-fucose + a primary alcohol | intracellular | 3.2.1.51 | MetaCyc_GJFK_2825_MONOMER | -
MNXR56440_i: phosphate-monoester phosphohydrolase | a primary alcohol + phosphate <-> phosphate monoester (0) + H2O | intracellular | 3.1.3.1, 3.1.3.2 | MetaCyc_GJFK_2583_MONOMER | -
MNXR61965_i | keto-D-fructuronate <-> D-glucuronate | intracellular | 5.3.1.12 | MetaCyc_GJFK_3338_MONOMER | -
MNXR64198_i | thioredoxin <-> thioredoxin disulfide + 2 e(-) | intracellular | - | - | -
MNXR19359_i: R02961 | H(+) + DNA-6-Methyl-Amino-Purines + S-adenosyl-L-homocysteine <-> DNA-Adenines + S-adenosyl-L-methionine | intracellular | 2.1.1.72 | MetaCyc_GJFK_3819_MONOMER | -
MNXR24017_i | diphosphate(3-) + a carboxy-adenylated-[ThiS sulfur-carrier protein] <-> a ThiS sulfur-carrier protein + ATP | intracellular | 2.7.7.73 | - | -
MNXR24802_i | 2-iminoacetate + 1-deoxy-D-xylulose 5-phosphate(2-) + a thiocarboxy-adenylated-[ThiS-Protein] <-> a ThiS sulfur-carrier protein + 2 H2O + (R,Z)- 2-(2-carboxy-4-methylthiazol-5(2H)-ylidene)ethyl phosphate | intracellular | 2.8.1.10 | - | -
MNXR36946_i | H2O + ribonucleoside triphosphate <-> H(+) + diphosphate(3-) + a nucleoside monophosphate | intracellular | 3.6.1.19 | MetaCyc_GJFK_467_MONOMER or MetaCyc_GJFK_1375_MONOMER or MetaCyc_GJFK_3206_MONOMER | -
MNXR38001_i | a tRNA precursor with a 5' extension and a short 3' extension <-> a tRNA precursor with a 5' extension + a nucleoside monophosphate | intracellular | 3.1.13.5 | - | -
MNXR24308_i | a tRNA precursor with a 5' extension <-> a single-stranded RNA + an uncharged tRNA | intracellular | 3.1.26.5 | - | -
MNXR19663_i | RNase III mRNA processing substrate <-> RNase III processing product mRNA + 2 a single-stranded RNA | intracellular | 3.1.26.3 | MetaCyc_GJFK_2469_MONOMER | -
MNXR19665_i | a tRNA precursor with a 5' extension and a short 3' extension <-> a single-stranded RNA + a tRNA precursor with a short 3' extension | intracellular | 3.1.26.5 | MetaCyc_GJFK_3862_MONOMER | -
MNXR38002_i | a tRNA precursor with a short 3' extension <-> an uncharged tRNA + a nucleoside monophosphate | intracellular | 3.1.13.5 | - | -
MNXR38000_i | ribonucleoside diphosphate + an uncharged tRNA <-> a tRNA precursor with a short 3' extension + phosphate | intracellular | 2.7.7.56 | MetaCyc_GJFK_1374_MONOMER | -
MNXR37944_i | a tRNA precursor with a 5' extension and a long 3' trailer <-> a tRNA precursor with a 5' extension + a nucleoside monophosphate | intracellular | 3.1.13.1 | MetaCyc_GJFK_3626_MONOMER | -
MNXR37999_i | ribonucleoside diphosphate + a tRNA precursor with a 5' extension <-> a tRNA precursor with a 5' extension and a short 3' extension + phosphate | intracellular | 2.7.7.56 | MetaCyc_GJFK_1374_MONOMER | -
MNXR24313_i | a polycistronic tRNA precursor <-> a tRNA precursor with a 5' extension and a short 3' extension + a polycistronic tRNA precursor | intracellular | 3.1.26.12 | - | -
MNXR37998_i | a tRNA precursor with a 5' extension and a long 3' trailer <-> a tRNA precursor with a 5' extension and a short 3' extension + a nucleoside monophosphate | intracellular | 3.1.13.1 | MetaCyc_GJFK_3626_MONOMER | -
MNXR62054_i | H2O + a dinucleotide (nucleic acid) <-> 2 H(+) + 2 a nucleoside monophosphate | intracellular | 3.6.1.9 | MetaCyc_GJFK_1583_MONOMER or MetaCyc_GJFK_2181_MONOMER | -
MNXR38004_i | a nucleoside monophosphate <-> mutated tRNA | intracellular | 3.1.13.1 | MetaCyc_GJFK_3626_MONOMER | -
MNXR36848_i | a nucleoside monophosphate <-> RNase II degradation substrate mRNA | intracellular | 3.1.13.1 | MetaCyc_GJFK_3626_MONOMER | -
MNXR61655_i | H2O + a RNA-DNA hybrid <-> DNA + a nucleoside monophosphate | intracellular | 3.1.26.4 | MetaCyc_GJFK_541_MONOMER or MetaCyc_GJFK_1524_MONOMER | -
MNXR61637_i | H2O + single-stranded DNA <-> a single-stranded oligodeoxyribonucleotide + a nucleoside monophosphate | intracellular | 3.1.11.6 | MetaCyc_GJFK_2957_MONOMER or MetaCyc_GJFK_2958_MONOMER | -
MNXR59141_i: Deoxynucleoside triphosphate:DNA deoxynucleotidyltransferase | 2'-deoxyribonucleoside triphosphate + DNA <-> diphosphate(3-) + DNA | intracellular | 2.7.7.31, 2.7.7.49, 2.7.7.7 | MetaCyc_GJFK_1861_MONOMER or MetaCyc_GJFK_2400_MONOMER or MetaCyc_GJFK_3361_MONOMER or MetaCyc_GJFK_3466_MONOMER or MetaCyc_GJFK_2_MONOMER or MetaCyc_GJFK_1619_MONOMER or MetaCyc_GJFK_1644_MONOMER or MetaCyc_GJFK_1758_MONOMER or MetaCyc_GJFK_2205_MONOMER or MetaCyc_GJFK_2433_MONOMER or MetaCyc_GJFK_2649_MONOMER | -
MNXR36914_i | DNA + 2,6-diamino-5-formamido-4-hydroxypyrimidine <-> a DNA containing ring-opened 7-methylguanine + H2O | intracellular | 3.2.2.23 | MetaCyc_GJFK_1543_MONOMER or MetaCyc_GJFK_2468_MONOMER | -
MNXR61738_i | DNA + an alkylated nucleobase <-> an alkylated DNA + H2O | intracellular | 3.2.2.21 | MetaCyc_GJFK_1336_MONOMER | -
MNXR21418_i | a carboxy-adenylated small subunit of molybdopterin synthase + diphosphate(3-) <-> a small subunit of molybdopterin synthase + ATP | intracellular | 2.7.7.80 | - | -
MNXR63500_i | 2 a small subunit of molybdopterin synthase + molybdopterin(3-) <-> 2 a thiocarboxylated small subunit of molybdopterin synthase + precursor Z + H2O | intracellular | 2.8.1.12 | MetaCyc_GJFK_3784_MONOMER | -
MNXR22178_i | a carboxy-adenylated small subunit of molybdopterin synthase + an [L-cysteine desulfurase]-S-sulfanyl-L-cysteine <-> a thiocarboxylated small subunit of molybdopterin synthase + AMP + an L-cysteine desulfurase | intracellular | 2.8.1.11 | - | -
MNXR22265_i | AMP + an L-cysteine desulfurase + a thiocarboxy-adenylated-[ThiS-Protein] <-> an [L-cysteine desulfurase]-S-sulfanyl-L-cysteine + a carboxy-adenylated-[ThiS sulfur-carrier protein] | intracellular | - | - | -
MNXR24160_i | L-cysteine zwitterion + an L-cysteine desulfurase <-> L-alanine zwitterion + an [L-cysteine desulfurase]-S-sulfanyl-L-cysteine | intracellular | 2.8.1.7 | MetaCyc_GJFK_2790_MONOMER or MetaCyc_GJFK_3249_MONOMER | -
MNXR49618_i | an L-cysteine desulfurase + S-sulfanyl-[acceptor] <-> an [L-cysteine desulfurase]-S-sulfanyl-L-cysteine + a sulfur acceptor | intracellular | - | MetaCyc_GJFK_2790_MONOMER or MetaCyc_GJFK_3249_MONOMER | -
MNXR62633_i | H(+) + L-cysteine zwitterion + a sulfur acceptor <-> L-alanine zwitterion + S-sulfanyl-[acceptor] | intracellular | 2.8.1.7 | MetaCyc_GJFK_2790_MONOMER or MetaCyc_GJFK_3249_MONOMER | -
MNXR49832_i | L-cysteine zwitterion + a [ThiI sulfur-carrier protein]-L-cysteine <-> a [ThiI sulfur-carrier protein]-S-sulfanylcysteine + L-alanine zwitterion | intracellular | 2.8.1.7 | MetaCyc_GJFK_2790_MONOMER or MetaCyc_GJFK_3249_MONOMER | -
MNXR24016_i | a ThiI sulfur-carrier protein + AMP + a thiocarboxy-adenylated-[ThiS-Protein] <-> a [ThiI sulfur-carrier protein]-S-sulfanylcysteine + a carboxy-adenylated-[ThiS sulfur-carrier protein] | intracellular | - | - | -
MNXR9544_i | diphosphate(3-) + precursor Z <-> GTP | intracellular | 4.1.99.18 | MetaCyc_GJFK_3785_MONOMER | -
MNXR63502_i | H(+) + ATP + molybdopterin(3-) <-> diphosphate(3-) + adenylyl-molybdopterin | intracellular | 2.7.7.75 | MetaCyc_GJFK_3783_MONOMER | -
MNXR61222_i: adenylyl-molybdopterin:molybdate molybdate transferase (AMP-forming) | H(+) + molybdic acid + adenylyl-molybdopterin <-> 3 H(+) + AMP + H2O + MoO2-molybdopterin cofactor | intracellular | 2.10.1.1 | MetaCyc_GJFK_3792_MONOMER | -
MNXR63196_i | 2 H(+) + diphosphate(3-) + AMP + a [tRNAIle2]-2-lysidine34 <-> a [tRNAIle2]-cytidine34 + ATP + L-lysinium(1+) | intracellular | 6.3.4.19 | MetaCyc_GJFK_561_MONOMER | -
MNXR63945_i | H(+) + diphosphate(3-) + GTP <-> H(+) + guanosine 3'-diphosphate 5'-triphosphate + H2O | intracellular | 3.1.7.2 | MetaCyc_GJFK_2047_MONOMER | -
MNXR62071_i | ATP + messenger RNA <-> diphosphate(3-) + messenger RNA | intracellular | 2.7.7.19 | MetaCyc_GJFK_3846_MONOMER | -
MNXR20434_i | ATP + a glutamine synthase <-> diphosphate(3-) + adenylyl-glutamine synthase | intracellular | 2.7.7.42 | MetaCyc_GJFK_2264_MONOMER | -
MNXR63932_i | H(+) + a 1,2-diacylglycerol-3-phosphate + CTP(3-) <-> diphosphate(3-) + a CDP-2,3,4-saturated-diacylglycerol | intracellular | 2.7.7.41 | MetaCyc_GJFK_1535_MONOMER | -
MNXR61937_i | diphosphate(3-) + AMP + deoxyribonucleotide <-> deoxyribonucleotide + ATP + (deoxynucleotides)(m) | intracellular | 6.5.1.1 | MetaCyc_GJFK_1788_MONOMER | -
MNXR63935_i | Dimethylallyl diphosphate + polynucleotide <-> diphosphate(3-) + a tRNA containing N6-dimethylallyladenosine | intracellular | 2.5.1.75 | MetaCyc_GJFK_1596_MONOMER | -
MNXR24870_i | diphosphate(3-) + a uridylylated PII protein <-> a PII protein + UTP (3-) | intracellular | 2.7.7.59 | MetaCyc_GJFK_1514_MONOMER | -
MNXR4373_i: diphosphate phosphohydrolase | H(+) + 2 phosphate <-> diphosphate(3-) + H2O | intracellular | 3.6.1.1 | MetaCyc_GJFK_558_MONOMER or MetaCyc_GJFK_861_MONOMER or MetaCyc_GJFK_1330_MONOMER | -
MNXR24306_i | a polycistronic tRNA precursor <-> a polycistronic tRNA precursor + a tRNA precursor with a 5' extension and a long 3' trailer | intracellular | 3.1.26.12 | - | -
MNXR62757_i | holo-[acyl-carrier protein] + a [glycine-cleavage complex H protein] N6-octanoyl-L-lysine <-> an octanoyl-[acp] + glycine cleavage system lipoyl carrier | intracellular | 2.3.1.181 | MetaCyc_GJFK_2244_MONOMER | -
MNXR20332_i | a cis-3-enoyl-CoA <-> a trans-2-enoyl-CoA | intracellular | 5.3.3.8 | MetaCyc_GJFK_2154_MONOMER | -
MNXR64196_i | H2O + (S)-2,3,4,5-tetrahydrodipicolinate(2-) + succinyl-CoA <-> CoA + L-2-succinylamino-6-oxoheptanedioate(3-) | intracellular | 2.3.1.117 | MetaCyc_GJFK_2929_MONOMER | -
MNXR1047_i | 2 H2O + acetaldehyde <-> hydrogen peroxide + ethanol | intracellular | 1.11.1.6 | MetaCyc_GJFK_1660_MONOMER or MetaCyc_GJFK_2327_MONOMER | -
MNXR23435_i | ethanol + phosphate <-> ethyl phosphate(2-) + H2O | intracellular | 3.1.3.1 | MetaCyc_GJFK_2583_MONOMER | -
MNXR37177_i | a quinone + (S)-malate <-> a quinol + oxaloacetate | intracellular | 1.1.5.4 | MetaCyc_GJFK_1133_MONOMER or MetaCyc_GJFK_1935_MONOMER | -
MNXR60400_i: NADPH:quinone oxidoreductase | H(+) + a quinone + NADPH <-> a quinol + NADP(+) | intracellular | 1.6.5.10, 1.6.5.2 | MetaCyc_GJFK_3648_MONOMER | -
MNXR24265_i | 3 H(+) + methyl-1,4-benzoquinone + NADPH <-> methyl-1,4-benzoquinol + NADP(+) | intracellular | 1.6.5.- | MetaCyc_GJFK_3648_MONOMER | -
MNXR2261_i: reduced-riboflavin:NADP+ oxidoreductase | 2 H(+) + riboflavin + NADPH <-> H(+) + reduced riboflavin + NADP(+) | intracellular | 1.5.1.30, 1.5.1.41 | MetaCyc_GJFK_382_MONOMER or MetaCyc_GJFK_825_MONOMER or MetaCyc_GJFK_3511_MONOMER | -
MNXR24381_i | a (1'-hydroxy-3',5'-dioxo-2'-(3''-oxobutanoyl)cyclohexyl)-3,5-dioxohexanethioate-[PKS-acp] + NADPH <-> a (1',5'-dihydroxy-3'-oxo-2'-(3''-oxobutanoyl)cyclohexyl)-3,5-dioxohexanethioate-[PKS-acp] + NADP(+) | intracellular | 1.3.1.- | MetaCyc_GJFK_454_MONOMER or MetaCyc_GJFK_751_MONOMER or MetaCyc_GJFK_816_MONOMER or MetaCyc_GJFK_1798_MONOMER or MetaCyc_GJFK_1968_MONOMER or MetaCyc_GJFK_2110_MONOMER or MetaCyc_GJFK_2227_MONOMER or MetaCyc_GJFK_3237_MONOMER or MetaCyc_GJFK_3325_MONOMER or MetaCyc_GJFK_3413_MONOMER | -
MNXR62516_i | H(+) + H(+) + apo-4'-lycopenoate + NADPH <-> apo-4'-lycopenal + H2O + NADP(+) | intracellular | 1.2.1.- | MetaCyc_GJFK_287_MONOMER or MetaCyc_GJFK_1094_MONOMER or MetaCyc_GJFK_1297_MONOMER or MetaCyc_GJFK_1565_MONOMER or MetaCyc_GJFK_2101_MONOMER | -
RXN-14023 | glycolaldehyde + H(+) + NADPH <-> ethylene glycol + NADP(+) | intracellular | - | MetaCyc_GJFK_287_MONOMER or MetaCyc_GJFK_1094_MONOMER or MetaCyc_GJFK_1297_MONOMER or MetaCyc_GJFK_1565_MONOMER or MetaCyc_GJFK_2101_MONOMER | -
MNXR8314_i: ATP:nucleoside-diphosphate phosphotransferase | H(+) + ATP + ribonucleoside diphosphate <-> ribonucleoside triphosphate + ADP | intracellular | 2.7.4.6 | MetaCyc_GJFK_1508_MONOMER | -
MNXR21031_i | (5-hydroxyindol-3-yl)acetaldehyde + L-cysteine zwitterion <-> 5-hydroxyindole thiazolidine carboxylate + H2O | intracellular | - | - | -
MNXR23192_i | H(+) + HSO(3)(-) <-> HSO(3)(-) | intracellular | - | - | -
MNXR444_i | H2O + cis-aconitate(3-) <-> D-threo-isocitrate(3-) | intracellular | 4.2.1.3 | - | -
RXN-14047 | citrate <-> D-threo-isocitrate(3-) | intracellular | - | MetaCyc_GJFK_2166_MONOMER | -
MNXR57496_i | H(+) + ascorbate + L-dehydroascorbate <-> 2 Ascorbate radical | intracellular | 1.11.1.11 | - | -
MNXR56782_i | 2 H2O + 2 Ascorbate radical <-> 2 H(+) + 2 ascorbate + hydrogen peroxide | intracellular | 1.11.1.11 | - | -
MNXR22154_i | H(+) + 2 ascorbate + hydrogen peroxide <-> ascorbate + 2 H2O + L-dehydroascorbate | intracellular | 1.11.1.11 | - | -
MNXR22392_i | H(+) + H2O + L-dehydroascorbate <-> dehydroascorbate (bicyclic form) | intracellular | - | - | -
MNXR22397_i | 3 H(+) + cyclic-2,3-O-oxalyl-L-threonate <-> dehydroascorbate (bicyclic form) | intracellular | - | - | -
MNXR22391_i | H(+) + 2,3-diketogulonate <-> dehydroascorbate (bicyclic form) | intracellular | - | - | -
MNXR22393_i | 3 H(+) + L-threonate + oxalate(2-) <-> hydrogen peroxide + dehydroascorbate (bicyclic form) | intracellular | - | - | -
MNXR22800_i | 2 a biotinylated [BCCP monomer] <-> a biotinylated [BCCP dimer] | intracellular | - | - | -
MNXR30608_i: citrate hydroxymutase | isocitrate(3-) <-> citrate | intracellular | 4.2.1.3 | Celf_2139 | -
MNXR6217_i: 3-isopropylmalate dehydratase | (2S)-2-isopropylmalate(2-) <-> (2R,3S)-3-isopropylmalate(2-) | intracellular | 4.2.1.33 | Celf_2457 or Celf_2456 or MetaCyc_GJFK_2488_MONOMER or MetaCyc_GJFK_2489_MONOMER | -
MNXR22733_i | 5,10-methenyl-tetrahydropteroyl-[γ-Glu](n) + H2O <-> an N10-formyl-tetrahydrofolate | intracellular | 3.5.4.9 | MetaCyc_GJFK_1146_MONOMER | -